A KEGG organism pathway
Organism: Leucobacter coleopterorum (Prokaryotes > Bacteria > Actinomycetota > Leucobacter)
The steps and any description are KEGG's general ones. This genome's genes are matched to them by orthology.
Only part of this genome's gene assignments is listed here. (part 2 of 3)

## Further reactions
* D-Erythrose 4-phosphate + Glycerone phosphate <=> Sedoheptulose 1,7-bisphosphate. Sedoheptulose 1,7-bisphosphate <=> Glycerone phosphate + D-Erythrose 4-phosphate (R01829, EC 4.1.2.13). Catalysed by fructose-bisphosphate aldolase, class II: fbaA.
* D-Erythrose 4-phosphate + D-Fructose 6-phosphate <=> Sedoheptulose 7-phosphate + D-Glyceraldehyde 3-phosphate. Sedoheptulose 7-phosphate + D-Glyceraldehyde 3-phosphate <=> D-Erythrose 4-phosphate + D-Fructose 6-phosphate (R08575, EC 2.2.1.2). Catalysed by transaldolase: tal (G7066_06990).
* D-Xylulose 5-phosphate <=> D-Ribulose 5-phosphate. D-Ribulose 5-phosphate <=> D-Xylulose 5-phosphate (R01529, EC 5.1.3.1). Catalysed by ribulose-phosphate 3-epimerase: rpe (G7066_06265).
* 7,8-Dihydroneopterin <=> 6-(Hydroxymethyl)-7,8-dihydropterin. 7,8-Dihydroneopterin <=> Glycolaldehyde + 6-(Hydroxymethyl)-7,8-dihydropterin (R03504, EC 4.1.2.25). Catalysed by 7,8-dihydroneopterin aldolase/epimerase/oxygenase: folB (G7066_12325).
* 6-(Hydroxymethyl)-7,8-dihydropterin <=> Dihydropteroate. 6-(Hydroxymethyl)-7,8-dihydropterin + 4-Aminobenzoate <=> Dihydropteroate + H2O (R03066, EC 2.5.1.15). Catalysed by dihydropteroate synthase: folP (G7066_12330).
* 6-Hydroxymethyl-7,8-dihydropterin diphosphate <=> Dihydropteroate. 6-Hydroxymethyl-7,8-dihydropterin diphosphate + 4-Aminobenzoate <=> Diphosphate + Dihydropteroate (R03067, EC 2.5.1.15). Catalysed by dihydropteroate synthase: folP.
* S-Methyl-5-thio-D-ribose 1-phosphate <=> S-Methyl-5-thio-D-ribulose 1-phosphate (R04420, EC 5.3.1.23). Catalysed by methylthioribose-1-phosphate isomerase: mtnA (G7066_03575).
* 5-Aminopentanoate <=> 5-Oxopentanoate. 5-Aminopentanoate + 2-Oxoglutarate <=> 5-Oxopentanoate + L-Glutamate (R02274, EC 2.6.1.48). Catalysed by 4-aminobutyrate aminotransferase / (S)-3-amino-2-methylpropionate transaminase / 5-aminovalerate transaminase: gabT.
* 5-Oxopentanoate <=> Glutarate. 5-Oxopentanoate + NAD+ + H2O <=> Glutarate + NADH + H+ (R02401, EC 1.2.1.20). Catalysed by succinate-semialdehyde dehydrogenase / glutarate-semialdehyde dehydrogenase: G7066_10500.
* Glutaryl-CoA <=> Crotonoyl-CoA. Glutaryl-CoA + Electron-transferring flavoprotein <=> Crotonoyl-CoA + Reduced electron-transferring flavoprotein + CO2 (R02488, EC 1.3.8.6). Catalysed by glutaryl-CoA dehydrogenase: G7066_11155, G7066_12200.
* Chorismate <=> Isochorismate (R01717, EC 5.4.4.2). Catalysed by menaquinone-specific isochorismate synthase: G7066_01640.
* Isochorismate <=> 2-Succinyl-5-enolpyruvyl-6-hydroxy-3-cyclohexene-1-carboxylate. Isochorismate + 2-Oxoglutarate <=> 2-Succinyl-5-enolpyruvyl-6-hydroxy-3-cyclohexene-1-carboxylate + CO2 (R08165, EC 2.2.1.9). Catalysed by 2-succinyl-5-enolpyruvyl-6-hydroxy-3-cyclohexene-1-carboxylate synthase: menD (G7066_01585).
* 2-Succinylbenzoyl-CoA <=> 1,4-Dihydroxy-2-naphthoyl-CoA. 2-Succinylbenzoyl-CoA <=> 1,4-Dihydroxy-2-naphthoyl-CoA + H2O (R07263, EC 4.1.3.36). Catalysed by naphthoate synthase: G7066_01550.
* Phosphoribosyl-AMP <=> 5-(5-Phospho-D-ribosylaminoformimino)-1-(5-phosphoribosyl)-imidazole-4-carboxamide. Phosphoribosyl-AMP + H2O <=> 5-(5-Phospho-D-ribosylaminoformimino)-1-(5-phosphoribosyl)-imidazole-4-carboxamide (R04037, EC 3.5.4.19). Catalysed by phosphoribosyl-AMP cyclohydrolase: hisI (G7066_06285).
* 5-(5-Phospho-D-ribosylaminoformimino)-1-(5-phosphoribosyl)-imidazole-4-carboxamide <=> N-(5'-Phospho-D-1'-ribulosylformimino)-5-amino-1-(5''-phospho-D-ribosyl)-4-imidazolecarboxamide (R04640, EC 5.3.1.16). Catalysed by phosphoribosyl isomerase A: priA (G7066_09685).
* N-(5'-Phospho-D-1'-ribulosylformimino)-5-amino-1-(5''-phospho-D-ribosyl)-4-imidazolecarboxamide <=> D-erythro-1-(Imidazol-4-yl)glycerol 3-phosphate. N-(5'-Phospho-D-1'-ribulosylformimino)-5-amino-1-(5''-phospho-D-ribosyl)-4-imidazolecarboxamide + L-Glutamine <=> D-erythro-1-(Imidazol-4-yl)glycerol 3-phosphate + 1-(5'-Phosphoribosyl)-5-amino-4-imidazolecarboxamide + L-Glutamate (R04558, EC 4.3.2.10). Catalysed by imidazole glycerol-phosphate synthase subunit HisH: hisH (G7066_09690).
* D-erythro-1-(Imidazol-4-yl)glycerol 3-phosphate <=> 3-(Imidazol-4-yl)-2-oxopropyl phosphate. D-erythro-1-(Imidazol-4-yl)glycerol 3-phosphate <=> 3-(Imidazol-4-yl)-2-oxopropyl phosphate + H2O (R03457, EC 4.2.1.19). Catalysed by imidazoleglycerol-phosphate dehydratase: hisB (G7066_09695).
* L-Histidinol phosphate <=> L-Histidinol. L-Histidinol phosphate + H2O <=> L-Histidinol + Orthophosphate (R03013, EC 3.1.3.15). Catalysed by histidinol-phosphatase: G7066_09975.
* L-Histidinol <=> L-Histidinal. L-Histidinol + NAD+ <=> L-Histidinal + NADH + H+ (R03012, EC 1.1.1.23). Catalysed by histidinol dehydrogenase: hisD (G7066_06755).
* L-Histidinal <=> L-Histidine. L-Histidinal + H2O + NAD+ <=> L-Histidine + NADH + H+ (R01163, EC 1.1.1.23). Catalysed by histidinol dehydrogenase: hisD.
* 5-Aminolevulinate <=> Porphobilinogen. 2 5-Aminolevulinate <=> Porphobilinogen + 2 H2O (R00036, EC 4.2.1.24). Catalysed by porphobilinogen synthase: hemB (G7066_00400).
* Porphobilinogen <=> Hydroxymethylbilane. 4 Porphobilinogen + H2O <=> Hydroxymethylbilane + 4 Ammonia (R00084, EC 2.5.1.61). Catalysed by hydroxymethylbilane synthase: hemC (G7066_00390).
* Glycine <=> Ammonia. Glycine + Tetrahydrofolate + NAD+ <=> 5,10-Methylenetetrahydrofolate + Ammonia + CO2 + NADH + H+ (R01221, EC 1.4.1.27). Catalysed by dihydrolipoyl dehydrogenase: lpdA (G7066_07385).
* 3-Ketoglutaryl-[acp] methyl ester <=> 3-Hydroxyglutaryl-[acp] methyl ester. 3-Ketoglutaryl-[acp] methyl ester + NADPH + H+ <=> 3-Hydroxyglutaryl-[acp] methyl ester + NADP+ (R10116, EC 1.1.1.100). Catalysed by 3-oxoacyl-[acyl-carrier protein] reductase: G7066_02250, G7066_02255, G7066_06915.
* 3-Ketopimeloyl-[acp] methyl ester <=> 3-Hydroxypimeloyl-[acp] methyl ester. 3-Ketopimeloyl-[acp] methyl ester + NADPH + H+ <=> 3-Hydroxypimeloyl-[acp] methyl ester + NADP+ (R10120, EC 1.1.1.100). Catalysed by 3-oxoacyl-[acyl-carrier protein] reductase: G7066_02250, G7066_02255, G7066_06915.
* GTP <=> 2,5-Diamino-6-(5-phospho-D-ribosylamino)pyrimidin-4(3H)-one. GTP + 4 H2O <=> Formate + 2,5-Diamino-6-(5-phospho-D-ribosylamino)pyrimidin-4(3H)-one + 2 Orthophosphate (R00425, EC 3.5.4.25). Catalysed by 3,4-dihydroxy 2-butanone 4-phosphate synthase / GTP cyclohydrolase II: ribB (G7066_14140).
* 2,5-Diamino-6-(5-phospho-D-ribosylamino)pyrimidin-4(3H)-one <=> 5-Amino-6-(5'-phosphoribosylamino)uracil. 2,5-Diamino-6-(5-phospho-D-ribosylamino)pyrimidin-4(3H)-one + H2O <=> 5-Amino-6-(5'-phosphoribosylamino)uracil + Ammonia (R03459, EC 3.5.4.26). Catalysed by diaminohydroxyphosphoribosylaminopyrimidine deaminase / 5-amino-6-(5-phosphoribosylamino)uracil reductase: ribD (G7066_14130).
* 5-Amino-6-(5'-phosphoribosylamino)uracil <=> 5-Amino-6-(5'-phospho-D-ribitylamino)uracil. 5-Amino-6-(5'-phospho-D-ribitylamino)uracil + NADP+ <=> 5-Amino-6-(5'-phosphoribosylamino)uracil + NADPH + H+ (R03458, EC 1.1.1.193). Catalysed by diaminohydroxyphosphoribosylaminopyrimidine deaminase / 5-amino-6-(5-phosphoribosylamino)uracil reductase: ribD.
* D-Ribulose 5-phosphate <=> L-3,4-Dihydroxybutan-2-one 4-phosphate. D-Ribulose 5-phosphate <=> L-3,4-Dihydroxybutan-2-one 4-phosphate + Formate (R07281, EC 4.1.99.12). Catalysed by 3,4-dihydroxy 2-butanone 4-phosphate synthase / GTP cyclohydrolase II: ribB.
* Thiamin monophosphate <=> Thiamin diphosphate. ATP + Thiamin monophosphate <=> ADP + Thiamin diphosphate (R00617, EC 2.7.4.16). Catalysed by thiamine-monophosphate kinase: thiL (G7066_08290).
* Demethylmenaquinol <=> Menaquinol. Demethylmenaquinol + S-Adenosyl-L-methionine <=> Menaquinol + S-Adenosyl-L-homocysteine (R09736, EC 2.1.1.163). Catalysed by demethylmenaquinone methyltransferase / 2-methoxy-6-polyprenyl-1,4-benzoquinol methylase: ubiE (G7066_02485).
* 2-Methoxy-6-all-trans-polyprenyl-1,4-benzoquinol <=> 5-Methoxy-2-methyl-3-(all-trans-polyprenyl)benzene-1,4-diol. S-Adenosyl-L-methionine + 2-Methoxy-6-all-trans-polyprenyl-1,4-benzoquinol <=> S-Adenosyl-L-homocysteine + 5-Methoxy-2-methyl-3-(all-trans-polyprenyl)benzene-1,4-diol (R09737, EC 2.1.1.201). Catalysed by demethylmenaquinone methyltransferase / 2-methoxy-6-polyprenyl-1,4-benzoquinol methylase: ubiE.
* 2,3,4,5-Tetrahydrodipicolinate <=> N-Succinyl-2-L-amino-6-oxoheptanedioate. Succinyl-CoA + 2,3,4,5-Tetrahydrodipicolinate + H2O <=> CoA + N-Succinyl-2-L-amino-6-oxoheptanedioate (R04365, EC 2.3.1.117). Catalysed by 2,3,4,5-tetrahydropyridine-2,6-dicarboxylate N-succinyltransferase: dapD (G7066_09410).
* L-Homocysteine <=> L-Methionine. 5-Methyltetrahydropteroyltri-L-glutamate + L-Homocysteine <=> Tetrahydropteroyltri-L-glutamate + L-Methionine (R04405, EC 2.1.1.14). Catalysed by 5-methyltetrahydropteroyltriglutamate--homocysteine methyltransferase: metE (G7066_09745).
* Phenylacetic acid <=> Phenylacetyl-CoA. ATP + Phenylacetic acid + CoA <=> AMP + Diphosphate + Phenylacetyl-CoA (R02539, EC 6.2.1.30). Catalysed by phenylacetate-CoA ligase: paaF (G7066_01105).
* Phenylacetyl-CoA <=> 2-(1,2-Epoxy-1,2-dihydrophenyl)acetyl-CoA. Phenylacetyl-CoA + Oxygen + NADPH + H+ <=> 2-(1,2-Epoxy-1,2-dihydrophenyl)acetyl-CoA + H2O + NADP+ (R09838, EC 1.14.13.149). Catalysed by ring-1,2-phenylacetyl-CoA epoxidase subunit PaaA: paaA (G7066_01095); ring-1,2-phenylacetyl-CoA epoxidase subunit PaaC: paaC (G7066_01085); ring-1,2-phenylacetyl-CoA epoxidase subunit PaaD: paaJ (G7066_01080); ring-1,2-phenylacetyl-CoA epoxidase subunit PaaE: paaK (G7066_01075).
* 3-Oxoadipyl-CoA <=> Succinyl-CoA. Succinyl-CoA + Acetyl-CoA <=> CoA + 3-Oxoadipyl-CoA (R00829, EC 2.3.1.16). Catalysed by acetyl-CoA acyltransferase: G7066_07305.
* 3-Hydroxy-L-kynurenine <=> 3-Hydroxyanthranilate. 3-Hydroxy-L-kynurenine + H2O <=> 3-Hydroxyanthranilate + L-Alanine (R02668, EC 3.7.1.3). Catalysed by kynureninase: kynU (G7066_11020).
* Nicotinate D-ribonucleotide <=> Deamino-NAD+. ATP + Nicotinate D-ribonucleotide <=> Diphosphate + Deamino-NAD+ (R03005, EC 2.7.7.18). Catalysed by nicotinate-nucleotide adenylyltransferase: G7066_06420.
* (Z)-But-2-ene-1,2,3-tricarboxylate <=> (2S,3R)-3-Hydroxybutane-1,2,3-tricarboxylate. (2S,3R)-3-Hydroxybutane-1,2,3-tricarboxylate <=> (Z)-But-2-ene-1,2,3-tricarboxylate + H2O (R04425, EC 4.2.1.99). Catalysed by aconitate hydratase A / 2-methylisocitrate dehydratase: acnA.
* (2S,3R)-3-Hydroxybutane-1,2,3-tricarboxylate <=> Succinate. (2S,3R)-3-Hydroxybutane-1,2,3-tricarboxylate <=> Pyruvate + Succinate (R00409, EC 4.1.3.30). Catalysed by methylisocitrate lyase: prpB (G7066_09500).
* L-Leucine <=> 4-Methyl-2-oxopentanoate. L-Leucine + 2-Oxoglutarate <=> 4-Methyl-2-oxopentanoate + L-Glutamate (R01090, EC 2.6.1.42). Catalysed by branched-chain amino acid aminotransferase: G7066_05830.
* 4-Methyl-2-oxopentanoate + Thiamin diphosphate <=> 3-Methyl-1-hydroxybutyl-ThPP + CO2 (R07601, EC 1.2.4.4). Catalysed by 2-oxoisovalerate dehydrogenase E1 component subunit alpha: G7066_00440; 2-oxoisovalerate dehydrogenase E1 component subunit beta: G7066_01155.
* 3-Methyl-1-hydroxybutyl-ThPP + Enzyme N6-(lipoyl)lysine <=> [Dihydrolipoyllysine-residue (2-methylpropanoyl)transferase] S-(3-methylbutanoyl)dihydrolipoyllysine + Thiamin diphosphate (R07602, EC 1.2.4.4). Catalysed by 2-oxoisovalerate dehydrogenase E1 component subunit alpha: G7066_00440; 2-oxoisovalerate dehydrogenase E1 component subunit beta: G7066_01155.
* Enzyme N6-(dihydrolipoyl)lysine <=> Enzyme N6-(lipoyl)lysine. Enzyme N6-(dihydrolipoyl)lysine + NAD+ <=> Enzyme N6-(lipoyl)lysine + NADH + H+ (R07618, EC 1.8.1.4). Catalysed by dihydrolipoyl dehydrogenase: lpdA.
* D-Fructose 6-phosphate <=> D-Mannose 6-phosphate. D-Mannose 6-phosphate <=> D-Fructose 6-phosphate (R00772, EC 5.3.1.8). Catalysed by mannose-6-phosphate isomerase: manA (G7066_13130).
* D-Glyceraldehyde 3-phosphate + Pyruvate <=> 1-Deoxy-D-xylulose 5-phosphate. Pyruvate + D-Glyceraldehyde 3-phosphate <=> 1-Deoxy-D-xylulose 5-phosphate + CO2 (R05636, EC 2.2.1.7). Catalysed by 1-deoxy-D-xylulose-5-phosphate synthase: dxs (G7066_07315).
* 2-C-Methyl-D-erythritol 4-phosphate <=> 4-(Cytidine 5'-diphospho)-2-C-methyl-D-erythritol. 2-C-Methyl-D-erythritol 4-phosphate + CTP <=> 4-(Cytidine 5'-diphospho)-2-C-methyl-D-erythritol + Diphosphate (R05633, EC 2.7.7.60). Catalysed by 2-C-methyl-D-erythritol 4-phosphate cytidylyltransferase: ispD (G7066_03700).
* Oxaloacetate <=> L-Aspartate. L-Aspartate + 2-Oxoglutarate <=> Oxaloacetate + L-Glutamate (R00355, EC 2.6.1.1). Catalysed by aspartate aminotransferase: G7066_13710.
* (6Z,9Z,12Z,15Z,18Z,21Z)-Tetracosahexaenoyl-CoA => (2E,6Z,9Z,12Z,15Z,18Z,21Z)-Tetracosaheptaenoyl-CoA. (6Z,9Z,12Z,15Z,18Z,21Z)-Tetracosahexaenoyl-CoA + Oxygen <=> (2E,6Z,9Z,12Z,15Z,18Z,21Z)-Tetracosaheptaenoyl-CoA + Hydrogen peroxide (R07934, EC 1.3.3.6). Catalysed by acyl-CoA oxidase: G7066_12555.
* (6Z,9Z,12Z,15Z,18Z)-Tetracosapentaenoyl-CoA => (2E,6Z,9Z,12Z,15Z,18Z)-Tetracosahexaenoyl-CoA. (6Z,9Z,12Z,15Z,18Z)-Tetracosapentaenoyl-CoA + Oxygen <=> (2E,6Z,9Z,12Z,15Z,18Z)-Tetracosahexaenoyl-CoA + Hydrogen peroxide (R07950, EC 1.3.3.6). Catalysed by acyl-CoA oxidase: G7066_12555.
* Indoleglycerol phosphate <=> Indole. Indoleglycerol phosphate <=> Indole + D-Glyceraldehyde 3-phosphate (R02340, EC 4.2.1.20). Catalysed by tryptophan synthase alpha chain: G7066_06315; tryptophan synthase beta chain: trpB (G7066_06235), trpB (G7066_06310).
* 3-Methyl-2-oxobutanoic acid <=> 2-Dehydropantoate. 5,10-Methylenetetrahydrofolate + 3-Methyl-2-oxobutanoic acid + H2O <=> Tetrahydrofolate + 2-Dehydropantoate (R01226, EC 2.1.2.11). Catalysed by 3-methyl-2-oxobutanoate hydroxymethyltransferase: panB (G7066_03090).
* Phosphoenolpyruvate + D-Erythrose 4-phosphate <=> 2-Dehydro-3-deoxy-D-arabino-heptonate 7-phosphate. Phosphoenolpyruvate + D-Erythrose 4-phosphate + H2O <=> 2-Dehydro-3-deoxy-D-arabino-heptonate 7-phosphate + Orthophosphate (R01826, EC 2.5.1.54). Catalysed by 3-deoxy-7-phosphoheptulonate synthase: G7066_06025.
* 2-Dehydro-3-deoxy-D-arabino-heptonate 7-phosphate <=> 3-Dehydroquinate. 2-Dehydro-3-deoxy-D-arabino-heptonate 7-phosphate <=> 3-Dehydroquinate + Orthophosphate (R03083, EC 4.2.3.4). Catalysed by 3-dehydroquinate synthase: G7066_07700.
* 3-Dehydroquinate <=> 3-Dehydroshikimate. 3-Dehydroquinate <=> 3-Dehydroshikimate + H2O (R03084, EC 4.2.1.10). Catalysed by 3-dehydroquinate dehydratase II: aroQ (G7066_11625).
* Acetyl phosphate <=> Acetyl-CoA. Acetyl-CoA + Orthophosphate <=> CoA + Acetyl phosphate (R00230, EC 2.3.1.8). Catalysed by phosphate acetyltransferase: pta (G7066_03455).
* Acetate <=> Acetyl-CoA. ATP + Acetate + CoA <=> AMP + Diphosphate + Acetyl-CoA (R00235, EC 6.2.1.1). Catalysed by acetyl-CoA synthetase: acs (G7066_03530).
* IMP <=> Inosine. IMP + H2O <=> Inosine + Orthophosphate (R01126, EC 3.1.3.5). Catalysed by 5'-nucleotidase: G7066_02730.
* AMP <=> Adenosine. AMP + H2O <=> Adenosine + Orthophosphate (R00183, EC 3.1.3.5). Catalysed by 5'-nucleotidase: G7066_02730.
* Inosine <=> Hypoxanthine. Inosine + Orthophosphate <=> Hypoxanthine + alpha-D-Ribose 1-phosphate (R01863, EC 2.4.2.1). Catalysed by purine-nucleoside phosphorylase: G7066_13850.
* Carbamoyl phosphate <=> N-Carbamoyl-L-aspartate. Carbamoyl phosphate + L-Aspartate <=> Orthophosphate + N-Carbamoyl-L-aspartate (R01397, EC 2.1.3.2). Catalysed by aspartate carbamoyltransferase catalytic subunit: G7066_07650.
* N-Carbamoyl-L-aspartate <=> (S)-Dihydroorotate. (S)-Dihydroorotate + H2O <=> N-Carbamoyl-L-aspartate (R01993, EC 3.5.2.3). Catalysed by dihydroorotase: G7066_07645.
* Orotidine 5'-phosphate <=> UMP. Orotidine 5'-phosphate <=> UMP + CO2 (R00965, EC 4.1.1.23). Catalysed by orotidine-5'-phosphate decarboxylase: pyrF (G7066_07620).
* (S)-Malate <=> Glyoxylate. (S)-Malate + CoA <=> Acetyl-CoA + H2O + Glyoxylate (R00472, EC 2.3.3.9). Catalysed by malate synthase: aceB (G7066_05975).
* dUTP <=> dUMP. dUTP + H2O <=> dUMP + Diphosphate (R02100, EC 3.6.1.23). Catalysed by dUTP diphosphatase: dut (G7066_07335).
* dTDP <=> dTTP. ATP + dTDP <=> ADP + dTTP (R02093, EC 2.7.4.6). Catalysed by nucleoside-diphosphate kinase: ndk.
* N-(5-Phospho-D-ribosyl)anthranilate <=> 1-(2-Carboxyphenylamino)-1-deoxy-D-ribulose 5-phosphate (R03509, EC 5.3.1.24). Catalysed by phosphoribosyl isomerase A: priA.
* Indoleglycerol phosphate <=> L-Tryptophan. L-Serine + Indoleglycerol phosphate <=> L-Tryptophan + D-Glyceraldehyde 3-phosphate + H2O (R02722, EC 4.2.1.20). Catalysed by tryptophan synthase alpha chain: G7066_06315; tryptophan synthase beta chain: trpB.
* L-Tyrosine <=> 3-(4-Hydroxyphenyl)pyruvate. L-Tyrosine + 2-Oxoglutarate <=> 3-(4-Hydroxyphenyl)pyruvate + L-Glutamate (R00734, EC 2.6.1.1). Catalysed by aspartate aminotransferase: G7066_13710.
* L-Aspartate <=> beta-Alanine. L-Aspartate <=> beta-Alanine + CO2 (R00489, EC 4.1.1.15). Catalysed by glutamate decarboxylase: G7066_06260.
* Propanoyl-CoA <=> Propenoyl-CoA. Propanoyl-CoA + Oxygen <=> Propenoyl-CoA + Hydrogen peroxide (R12356, EC 1.3.3.6). Catalysed by acyl-CoA oxidase: G7066_12555.
* 3-Oxopropanoate <=> Acetyl-CoA. 3-Oxopropanoate + CoA + NAD+ <=> Acetyl-CoA + CO2 + NADH + H+ (R00705, EC 1.2.1.18, 1.2.1.27). Catalysed by malonate-semialdehyde dehydrogenase (acetylating) / methylmalonate-semialdehyde dehydrogenase: G7066_00560.
* 3-Oxopropanoate <=> Acetyl-CoA. 3-Oxopropanoate + CoA + NADP+ <=> Acetyl-CoA + CO2 + NADPH + H+ (R00706, EC 1.2.1.18). Catalysed by malonate-semialdehyde dehydrogenase (acetylating) / methylmalonate-semialdehyde dehydrogenase: G7066_00560.
* 2-Hydroxy-5-carboxymethylmuconate semialdehyde <=> 5-Carboxymethyl-2-hydroxymuconate. 2-Hydroxy-5-carboxymethylmuconate semialdehyde + NAD+ + H2O <=> 5-Carboxymethyl-2-hydroxymuconate + NADH + H+ (R04418, EC 1.2.1.60). Catalysed by 5-carboxymethyl-2-hydroxymuconic-semialdehyde dehydrogenase: hpaE (G7066_10805).
* GTP <=> (8S)-3',8-Cyclo-7,8-dihydroguanosine 5'-triphosphate. GTP + S-Adenosyl-L-methionine + Reduced acceptor <=> (8S)-3',8-Cyclo-7,8-dihydroguanosine 5'-triphosphate + 5'-Deoxyadenosine + L-Methionine + Acceptor (R09394, EC 4.1.99.22). Catalysed by GTP 3',8-cyclase: moaA (G7066_10220).
* (8S)-3',8-Cyclo-7,8-dihydroguanosine 5'-triphosphate <=> Precursor Z. (8S)-3',8-Cyclo-7,8-dihydroguanosine 5'-triphosphate + H2O <=> Precursor Z + Diphosphate (R11372, EC 4.6.1.17). Catalysed by cyclic pyranopterin monophosphate synthase: moaC (G7066_10250).
* D-Glucose 1-phosphate <=> dTDP-glucose. dTTP + D-Glucose 1-phosphate <=> Diphosphate + dTDP-glucose (R02328, EC 2.7.7.24). Catalysed by glucose-1-phosphate thymidylyltransferase: rfbA (G7066_13270).
* S-Adenosyl-L-methionine <=> S-Adenosyl-L-homocysteine. S-Adenosyl-L-methionine + DNA cytosine <=> S-Adenosyl-L-homocysteine + 5-Methylcytosine in DNA (R04858, EC 2.1.1.37). Catalysed by DNA (cytosine-5)-methyltransferase 1: G7066_11505.
* 1D-myo-Inositol 3-phosphate <=> myo-Inositol. 1D-myo-Inositol 3-phosphate + H2O <=> myo-Inositol + Orthophosphate (R01187, EC 3.1.3.25). Catalysed by myo-inositol-1(or 4)-monophosphatase: G7066_10155.
* L-Glutamate <=> L-Glutamyl 5-phosphate. ATP + L-Glutamate <=> ADP + L-Glutamyl 5-phosphate (R00239, EC 2.7.2.11). Catalysed by glutamate 5-kinase: proB (G7066_06405).
* (R)-2-Methylmalate <=> 2-Methylmaleate. (R)-2-Methylmalate <=> 2-Methylmaleate + H2O (R03896, EC 4.2.1.35). Catalysed by 3-isopropylmalate/(R)-2-methylmalate dehydratase small subunit: leuD (G7066_08320).
* 2-Methylmaleate <=> D-erythro-3-Methylmalate. 2-Methylmaleate + H2O <=> D-erythro-3-Methylmalate (R03898, EC 4.2.1.35). Catalysed by 3-isopropylmalate/(R)-2-methylmalate dehydratase small subunit: leuD.
* Dihydrolipoylprotein <=> Lipoylprotein. Dihydrolipoylprotein + NAD+ <=> Lipoylprotein + NADH + H+ (R03815, EC 1.8.1.4). Catalysed by dihydrolipoyl dehydrogenase: lpdA.
* O-Phospho-L-serine <=> L-Serine. O-Phospho-L-serine + H2O <=> L-Serine + Orthophosphate (R00582, EC 3.1.3.3). Catalysed by phosphoserine phosphatase: serB (G7066_06905).
* Phenylpyruvate <=> L-Phenylalanine. L-Phenylalanine + 2-Oxoglutarate <=> Phenylpyruvate + L-Glutamate (R00694, EC 2.6.1.1). Catalysed by aspartate aminotransferase: G7066_13710.
* Isocitrate <=> Citrate. Citrate <=> Isocitrate (R01324, EC 4.2.1.3). Catalysed by aconitate hydratase A / 2-methylisocitrate dehydratase: acnA.
* alpha-Isopropylmalate <=> 2-Isopropylmaleate + H2O (R03968, EC 4.2.1.33). Catalysed by 3-isopropylmalate/(R)-2-methylmalate dehydratase small subunit: leuD.
* (2R,3S)-3-Isopropylmalate <=> 2-Isopropylmaleate + H2O (R04001, EC 4.2.1.33). Catalysed by 3-isopropylmalate/(R)-2-methylmalate dehydratase small subunit: leuD.
* Hexadecanoic acid <=> Palmitoyl-CoA. ATP + Hexadecanoic acid + CoA <=> AMP + Palmitoyl-CoA + Diphosphate (R01280, EC 6.2.1.3). Catalysed by long-chain-fatty-acid---CoA ligase: G7066_06015.
* 2-Oxoadipate <=> Glutaryl-CoA. 2-Oxoadipate + CoA + NAD+ <=> Glutaryl-CoA + CO2 + NADH + H+ (R01933, EC 1.2.1.-). Catalysed by dihydrolipoyl dehydrogenase: lpdA.
* 3-Oxostearoyl-[acp] <=> (3R)-3-Hydroxyoctadecanoyl-[acyl-carrier protein]. 3-Oxostearoyl-[acp] + NADPH + H+ <=> (3R)-3-Hydroxyoctadecanoyl-[acyl-carrier protein] + NADP+ (R07763, EC 1.1.1.100). Catalysed by 3-oxoacyl-[acyl-carrier protein] reductase: G7066_02250, G7066_02255, G7066_06915.
* Octanoic acid <=> [Lipoyl-carrier protein E2]-N6-octanoyl-L-lysine. ATP + Octanoic acid + Lipoyl-carrier protein E2 <=> [Lipoyl-carrier protein E2]-N6-octanoyl-L-lysine + AMP + Diphosphate (R12429, EC 6.3.1.20). Catalysed by lipoate---protein ligase: G7066_01175.
* Retinol <=> Retinal. Retinol + NAD+ <=> Retinal + NADH + H+ (R02124, EC 1.1.1.1). Catalysed by S-(hydroxymethyl)glutathione dehydrogenase / alcohol dehydrogenase: G7066_07535; alcohol dehydrogenase, propanol-preferring: adhP (G7066_05855).
* 3-Oxopropanoate <=> beta-Alanine. beta-Alanine + 2-Oxoglutarate <=> 3-Oxopropanoate + L-Glutamate (R00908, EC 2.6.1.19). Catalysed by 4-aminobutyrate aminotransferase / (S)-3-amino-2-methylpropionate transaminase / 5-aminovalerate transaminase: gabT.
* Propanoyl-CoA <=> Propanoyl phosphate. Propanoyl-CoA + Orthophosphate <=> Propanoyl phosphate + CoA (R00921, EC 2.3.1.8). Catalysed by phosphate acetyltransferase: pta.
* Propanoyl-CoA <=> 2-Methylacetoacetyl-CoA. Propanoyl-CoA + Acetyl-CoA <=> CoA + 2-Methylacetoacetyl-CoA (R00927, EC 2.3.1.16). Catalysed by acetyl-CoA acyltransferase: G7066_07305.
* L-Glutamate <=> L-Glutamine. L-Glutamine + H2O <=> L-Glutamate + Ammonia (R00256, EC 3.5.1.2, 6.3.5.5). Catalysed by glutaminase: glsA (G7066_04465); carbamoyl-phosphate synthase small subunit: carA; phosphoribosylformylglycinamidine synthase subunit PurQ / glutaminase: purQ.
* L-Glutamate <=> D-Glutamate (R00260, EC 5.1.1.3). Catalysed by glutamate racemase: G7066_08425.
* (4R)-4-Hydroxy-2-oxoglutarate <=> L-erythro-4-Hydroxyglutamate. L-erythro-4-Hydroxyglutamate + 2-Oxoglutarate <=> (4R)-4-Hydroxy-2-oxoglutarate + L-Glutamate (R05052, EC 2.6.1.1). Catalysed by aspartate aminotransferase: G7066_13710.
* Acetate <=> Acetyl adenylate. ATP + Acetate <=> Diphosphate + Acetyl adenylate (R00316, EC 6.2.1.1). Catalysed by acetyl-CoA synthetase: acs.
* Acetyl adenylate <=> Acetyl-CoA. Acetyl adenylate + CoA <=> AMP + Acetyl-CoA (R00236, EC 6.2.1.1). Catalysed by acetyl-CoA synthetase: acs.
* Pyruvate <=> Acetyl-CoA. Pyruvate + CoA + NAD+ <=> Acetyl-CoA + CO2 + NADH + H+ (R00209, EC 1.2.1.104). Catalysed by dihydrolipoyl dehydrogenase: lpdA; pyruvate dehydrogenase E2 component (dihydrolipoyllysine-residue acetyltransferase): sucB (G7066_07390).
* L-Cysteate <=> 3-Sulfopyruvate. L-Cysteate + 2-Oxoglutarate <=> 3-Sulfopyruvate + L-Glutamate (R02433, EC 2.6.1.1). Catalysed by aspartate aminotransferase: G7066_13710.
* D-Alanine <=> D-Alanyl-D-alanine. ATP + 2 D-Alanine <=> ADP + Orthophosphate + D-Alanyl-D-alanine (R01150, EC 6.3.2.4). Catalysed by D-alanine-D-alanine ligase: G7066_08300.
* 3-Sulfinylpyruvate <=> 3-Sulfino-L-alanine. 3-Sulfino-L-alanine + 2-Oxoglutarate <=> 3-Sulfinylpyruvate + L-Glutamate (R02619, EC 2.6.1.1). Catalysed by aspartate aminotransferase: G7066_13710.
* 3-Sulfino-L-alanine <=> Hypotaurine. 3-Sulfino-L-alanine <=> Hypotaurine + CO2 (R02466, EC 4.1.1.15). Catalysed by glutamate decarboxylase: G7066_06260.
* Taurine <=> L-Cysteate. L-Cysteate <=> Taurine + CO2 (R01682, EC 4.1.1.15). Catalysed by glutamate decarboxylase: G7066_06260.
* Mercaptopyruvate <=> L-Cysteine. L-Cysteine + 2-Oxoglutarate <=> Mercaptopyruvate + Glutamate (R00896, EC 2.6.1.1). Catalysed by aspartate aminotransferase: G7066_13710.
* Phosphoenolpyruvate <=> Pyruvate. Nucleoside triphosphate + Pyruvate <=> NDP + Phosphoenolpyruvate (R02320, EC 2.7.1.40). Catalysed by pyruvate kinase: pyk.
* 2-Oxoglutarate <=> Succinyl-CoA. 2-Oxoglutarate + CoA + NAD+ <=> Succinyl-CoA + CO2 + NADH + H+ (R08549, EC 1.2.1.105). Catalysed by dihydrolipoyl dehydrogenase: lpdA.
* D-Glutamate <=> D-Glutamine. D-Glutamine + H2O <=> D-Glutamate + Ammonia (R01579, EC 3.5.1.2). Catalysed by glutaminase: glsA; phosphoribosylformylglycinamidine synthase subunit PurQ / glutaminase: purQ.
* (S)-Methylmalonate semialdehyde <=> Propanoyl-CoA. (S)-Methylmalonate semialdehyde + CoA + NAD+ <=> Propanoyl-CoA + CO2 + NADH + H+ (R00935, EC 1.2.1.27). Catalysed by malonate-semialdehyde dehydrogenase (acetylating) / methylmalonate-semialdehyde dehydrogenase: G7066_00560.
* (S)-Methylmalonate semialdehyde <=> L-3-Aminoisobutanoate. L-3-Aminoisobutanoate + 2-Oxoglutarate <=> (S)-Methylmalonate semialdehyde + L-Glutamate (R04188, EC 2.6.1.22). Catalysed by 4-aminobutyrate aminotransferase / (S)-3-amino-2-methylpropionate transaminase / 5-aminovalerate transaminase: gabT.
* 2-Phenylacetamide <=> Phenylacetic acid. 2-Phenylacetamide + H2O <=> Phenylacetic acid + Ammonia (R02540, EC 3.5.1.4). Catalysed by amidase: G7066_02685.
* L-Phenylalanine <=> 2-Phenylacetamide. L-Phenylalanine + Oxygen <=> 2-Phenylacetamide + CO2 (R00698, EC 1.11.1.21). Catalysed by catalase-peroxidase: katG (G7066_00460).
* 4-Coumaryl alcohol <=> p-Hydroxyphenyl lignin (R04007, EC 1.11.1.21). Catalysed by catalase-peroxidase: katG.
* Coniferyl alcohol <=> Guaiacyl lignin (R02596, EC 1.11.1.21). Catalysed by catalase-peroxidase: katG.

This pathway is Metabolic pathways - Leucobacter coleopterorum.
KEGG pathway leb01100
